Lipopolysaccharide biosynthesis in Campylobacter jejuni subsp jejuni 1997 1
Subsystem of AGORA2 Campylobacter jejuni subsp jejuni 1997 1, a genome-scale metabolic model of Campylobacter jejuni subsp jejuni 1997 1, version 2.01. It holds 30 reactions and 20 genes.

- D-Arabinose 5-phosphate + H2O + Phosphoenolpyruvate <=> 3-Deoxy-D-manno-octulosonate 8-phosphate + phosphate in the cytosol. 3-deoxy-D-manno-octulosonic-acid 8-phosphate synthease, reversible (EC 2.5.1.55), encoded by CJE16_RS04615.
- H2O + 3-Deoxy-D-manno-octulosonate 8-phosphate => 3-Deoxy-D-manno-2-octulosonate + phosphate in the cytosol. 3-deoxy-manno-octulosonate-8-phosphatase (EC 3.1.3.45), encoded by WP_002875509.1 or CJE16_RS07530.
- CTP + 3-Deoxy-D-manno-2-octulosonate => CMP-3-deoxy-D-manno-octulosonate + Diphosphate in the cytosol. 3-deoxy-manno-octulosonate cytidylyltransferase (EC 2.7.7.38), encoded by (CJE16_RS00670 or WP_002868113.1) or (CJE16_RS07210 or WP_002898671.1).
- CMP-3-deoxy-D-manno-octulosonate + KDO-lipid IV(A) <=> CMP + H+ + KDO(2)-lipid IV(A) in the cytosol. 3-deoxy-D-manno-octulosonic acid transferase (EC 2.4.99.13), no gene assigned.
- Dodecanoyl-ACP (n-C12:0ACP) + KDO(2)-lipid IV(A) => acyl carrier protein + KDO(2)-lipid IV(A) with laurate in the cytosol. Endotoxin Synthesis (lauroyl transferase) (EC 2.3.1.-), encoded by CJE16_RS02660.
- KDO(2)-lipid IV(A) with laurate + Myristoyl-ACP (n-C14:0ACP) => acyl carrier protein + KDO(2)-lipid (A) in the cytosol. Endotoxin Synthesis (myristoyl transferase) (EC 2.3.1.-), no gene assigned.
- ADP-L-glycero-D-manno-heptose + KDO(2)-lipid (A) => ADP + H+ + heptosyl-kdo2-lipidA in the cytosol. heptosyltransferase I (LPS core synthesis) (EC 2.4.1.-), encoded by WP_002899517.1 or CJE16_RS02665.
- ADP-L-glycero-D-manno-heptose + heptosyl-kdo2-lipidA => ADP + H+ + heptosyl-heptosyl-kdo2-lipidA in the cytosol. heptosyltransferase II (LPS core synthesis) (EC 2.4.1.-), encoded by CJE16_RS03305.
- ATP + heptosyl-heptosyl-kdo2-lipidA => ADP + H+ + phospho-heptosyl-heptosyl-kdo2-lipidA in the cytosol. LPS heptose kinase I (LPS core synthesis) (EC 2.7.1.166), no gene assigned.
- ADP-L-glycero-D-manno-heptose + phospho-heptosyl-heptosyl-kdo2-lipidA => ADP + H+ + heptosyl-phospho-heptosyl-heptosyl-kdo2-lipidA in the cytosol. heptosyltransferase III (LPS core synthesis) (EC 2.4.1.-), no gene assigned.
- ATP + heptosyl-phospho-heptosyl-heptosyl-kdo2-lipidA => ADP + H+ + phospho-heptosyl-phospho-heptosyl-heptosyl-kdo2-lipidA in the cytosol. LPS heptose kinase II (LPS core synthesis) (EC 2.7.1.167), no gene assigned.
- CMP-3-deoxy-D-manno-octulosonate + phospho-heptosyl-phospho-heptosyl-heptosyl-kdo2-lipidA => CMP + H+ + kdo-phospho-heptosyl-phospho-heptosyl-heptosyl-kdo2-lipidA in the cytosol. 3-deoxy-D-manno-octulosonic acid transferase III (LPS core biosynthesis) (EC 2.4.99.12), no gene assigned.
- dTDP-L-rhamnose + kdo-phospho-heptosyl-phospho-heptosyl-heptosyl-kdo2-lipidA => dTDP + H+ + inner core oligosaccharide lipid A (E coli) in the cytosol. rhamnosyltransferase I (LPS core biosynthesis) (EC 2.4.1.-), no gene assigned.
- inner core oligosaccharide lipid A (E coli) + UDPglucose => glucosyl-inner core oligosaccharide lipid A + H+ + UDP in the cytosol. glucosyltransferase I (LPS core synthesis) (EC 2.4.1.-), no gene assigned.
- glucosyl-inner core oligosaccharide lipid A + UDPglucose => galactosyl-glucosyl-inner core oligosaccharide lipid A + H+ + UDP in the cytosol. galactosyltransferase I (LPS core synthesis) (EC 2.4.1.-), no gene assigned.
- galactosyl-glucosyl-inner core oligosaccharide lipid A + UDPglucose => glucosyl-galactosyl-glucosyl-inner core oligosaccharide lipid A + H+ + UDP in the cytosol. glucosyltransferase II (LPS core synthesis) (EC 2.4.1.-), no gene assigned.
- glucosyl-galactosyl-glucosyl-inner core oligosaccharide lipid A + UDPglucose => glucosyl-glucosyl-galactosyl-glucosyl-inner core oligosaccharide lipid A + H+ + UDP in the cytosol. glucosyltransferase III (LPS core synthesis) (EC 2.4.1.-), no gene assigned.
- ADP-L-glycero-D-manno-heptose + glucosyl-glucosyl-galactosyl-glucosyl-inner core oligosaccharide lipid A => ADP + core oligosaccharide lipid A + H+ in the cytosol. heptosyltransferase IV (LPS core synthesis) (EC 2.4.1.56), no gene assigned.
- CMP-3-deoxy-D-manno-octulosonate + 2,3,23-Tetrakis(beta-hydroxymyristoyl)-D-glucosaminyl-1,6-beta-D-glucosamine 1,4-bisphosphate => CMP + H+ + KDO-lipid IV(A) in the cytosol. 3-deoxy-D-manno-octulosonic acid transferase (EC 2.4.99.12), no gene assigned.
- Sedoheptulose 7-phosphate <=> D-Glycero-D-manno-heptose 7-phosphate in the cytosol. sedoheptulose 7-phosphate isomerase (reversible) (EC 5.3.1.-), no gene assigned.
- ATP + D-Glycero-D-manno-heptose 7-phosphate => ADP + D-Glycero-D-manno-heptose 1,7-bisphosphate + H+ in the cytosol. D-glycero-D-manno-heptose 7-phosphate kinase (EC 2.7.1.167, 2.7.7.70), no gene assigned.
- D-Glycero-D-manno-heptose 1,7-bisphosphate + H2O => D-Glycero-D-manno-heptose 1-phosphate + phosphate in the cytosol. D-glycero-D-manno-heptose 1,7-bisphosphate phosphatase (EC 3.1.3.82, 3.1.3.83), encoded by CJE16_RS03280.
- ATP + D-Glycero-D-manno-heptose 1-phosphate + H+ => ADP-D-glycero-D-manno-heptose + Diphosphate in the cytosol. D-glycero-D-manno-hepose 1-phosphate adenyltransferase (EC 2.7.1.167, 2.7.7.70), no gene assigned.
- ADP-D-glycero-D-manno-heptose => ADP-L-glycero-D-manno-heptose in the cytosol. ADP-D-glycero-D-manno-heptose epimerase (EC 5.1.3.20), encoded by CJE16_RS03285.
- dTDP-4-dehydro-6-deoxy-L-mannose(2-) + H+ + NADPH <=> dTDP-L-rhamnose + NADP+ in the cytosol. dTDP-4-dehydrorhamnose reductase, reversible (EC 1.1.1.133), no gene assigned.
- H2O + UDP-3-O-(3-hydroxytetradecanoyl)-N-acetylglucosamine => Acetate + UDP-3-O-(3-hydroxytetradecanoyl)-D-glucosamine in the cytosol. UDP-3-O-acetylglucosamine deacetylase (EC 3.5.1.108), encoded by CJE16_RS04205 or WP_002868394.1.
- (R)-3-Hydroxytetradecanoyl-[acyl-carrier protein] + UDP-3-O-(3-hydroxytetradecanoyl)-D-glucosamine => acyl carrier protein + H+ + UDP-2,3-bis(3-hydroxytetradecanoyl)glucosamine in the cytosol. UDP-3-O-(3-hydroxymyristoyl)glucosamine acyltransferase (EC 2.3.1.191), encoded by CJE16_RS03345.
- 2,3-Bis(3-hydroxytetradecanoyl)-beta-D-glucosaminyl 1-phosphate + UDP-2,3-bis(3-hydroxytetradecanoyl)glucosamine => H+ + Lipid A Disaccharide + UDP in the cytosol. Lipid A disaccaride synthase (EC 2.4.1.182), encoded by WP_002898979.1 or CJE16_RS05870.
- ATP + Lipid A Disaccharide => ADP + H+ + 2,3,23-Tetrakis(beta-hydroxymyristoyl)-D-glucosaminyl-1,6-beta-D-glucosamine 1,4-bisphosphate in the cytosol. Tetraacyldisaccharide 4kinase (EC 2.7.1.130), encoded by WP_002852582.1 or CJE16_RS00660.
- H2O + UDP-2,3-bis(3-hydroxytetradecanoyl)glucosamine => 2 H+ + 2,3-Bis(3-hydroxytetradecanoyl)-beta-D-glucosaminyl 1-phosphate + UMP in the cytosol. UDP-sugar hydrolase (EC 3.6.1.45), no gene assigned.

Genes: CJE16_RS03285, CJE16_RS02660, CJE16_RS03280, WP_002899517.1, CJE16_RS02665, CJE16_RS03305, CJE16_RS00670, WP_002868113.1, CJE16_RS07210, WP_002898671.1, WP_002875509.1, CJE16_RS07530, CJE16_RS04615, WP_002898979.1, CJE16_RS05870, WP_002852582.1, CJE16_RS00660, CJE16_RS03345, CJE16_RS04205, WP_002868394.1